Citric Acid Cycle in Zymomonas mobilis subsp. mobilis ZM4 = ATCC 31821
Subsystem of Zm_model_april_29_anaerobic_GF_2026 (nnguyen3/Zmobilis-OptKnock), a genome-scale metabolic model of Zymomonas mobilis subsp. mobilis ZM4 = ATCC 31821. It holds 9 reactions and 10 genes.

reaction | equation | compartment | EC | gene rule | PMID
FRD2: Fumarate reductase | Fumarate + Menaquinol 8 → Succinate + Menaquinone 8 | cytosol | - | ZMO1_ZMO0144 | -
SUCOAS: Succinyl-CoA synthetase (ADP-forming) | ATP + Succinate + CoA ⇌ ADP + Phosphate + Succinyl-CoA | cytosol | 6.2.1.5 | ZMO1_ZMO0567 and ZMO1_ZMO1481 | -
FRD3: Fumarate reductase | Fumarate + 2-Demethylmenaquinol 8 → 2-Demethylmenaquinone 8 + Succinate | cytosol | 1.3.99.1 | ZMO1_ZMO0144 | -
FUM: Fumarase | Fumarate + H2O ⇌ L-Malate | cytosol | 4.2.1.2 | ZMO1_ZMO1307 | -
CS: Citrate synthase | Acetyl-CoA + H2O + Oxaloacetate → H+ + Citrate + CoA | cytosol | 2.3.3.1, 2.3.3.16, 2.3.3.3 | ZMO1_ZMO1963 | -
CITL: Citrate lyase | Citrate → Acetate + Oxaloacetate | cytosol | 4.1.3.6 | ZMO1_ZMO048 | -
ACONTa: Aconitase (half-reaction A, Citrate hydro-lyase) | Citrate ⇌ H2O + Cis-Aconitate | cytosol | 4.2.1.3 | ZMO1_ZMO0105 or ZMO1_ZMO0543 or ZMO1_ZMO0105 or ZMO1_ZMO0543 | -
ACONTb: Aconitase (half-reaction B, Isocitrate hydro-lyase) | H2O + Cis-Aconitate ⇌ Isocitrate | cytosol | 4.2.1.3 | ZMO1_ZMO0105 or ZMO1_ZMO0543 or ZMO1_ZMO0105 or ZMO1_ZMO0543 | -
ICDHyr: Isocitrate dehydrogenase (NADP) | NADP+ + Isocitrate ⇌ 2-Oxoglutarate + NADPH + CO2 | cytosol | 1.1.1.42 | ZMO1_ZMO0677 or ZMO1_ZMO0544 | -

Genes: ZMO1_ZMO1963, ZMO1_ZMO0677, ZMO1_ZMO0544, ZMO1_ZMO0144, ZMO1_ZMO1307, ZMO1_ZMO048, ZMO1_ZMO0567, ZMO1_ZMO1481, ZMO1_ZMO0105, ZMO1_ZMO0543